Transport in Komagataella phaffii GS115 (part 16 of 32)
Subsystem of modelPP_hLF (edkerk/pcSecYeastSpecies), a genome-scale metabolic model of Komagataella phaffii GS115. It holds 6212 reactions and 186 genes.
The model file names no subsystems; reactions are grouped by the subsystem or pathway that their identifiers have in BiGG, VMH, KEGG or MetaCyc, so a group may be only a fragment of its pathway.

reaction | equation | compartment | EC | gene rule | PMID
PAS_chr2-2_0105_OG_M1_COPII_common_ERGLA_Ypt1p_Uso1p_Bet3p_Bet5p_Trs20p_Trs23p_Trs31p_Trs33p COPII fusion | H2O [cytoplasm] + GTP [cytoplasm] + PAS_chr2-2_0105_OG_M1_COP_coated [cytoplasm] -> H+ [cytoplasm] + Phosphate [cytoplasm] + GDP [cytoplasm] + PAS_chr2-2_0105_OG_M1 [Golgi] | several | - | - | -
PAS_chr2-2_0107_Post_translation_PSTA_sec_BIP_NEFS_complex | 8 H2O [cytoplasm] + 8 ATP [cytoplasm] + PAS_chr2-2_0107_translocate_3 [cytoplasm] -> 8 H+ [cytoplasm] + 8 Phosphate [cytoplasm] + 8 ADP [cytoplasm] + PAS_chr2-2_0107 [endoplasmic reticulum] | several | - | - | -
PAS_chr2-2_0107_Signal peptidase | H2O [cytoplasm] + PAS_chr2-2_0107_translocate_3 [cytoplasm] -> PAS_chr2-2_0107 [endoplasmic reticulum] + PAS_chr2-2_0107_sp [endoplasmic reticulum] | several | - | - | -
PAS_chr2-2_0107_export sp to cytosol | PAS_chr2-2_0107_sp [endoplasmic reticulum] -> PAS_chr2-2_0107_sp [cytoplasm] | several | - | - | -
PAS_chr2-2_0107_M9_Survaliancecplx formation of misfoled protein_Yos9p_Hrd1p_Hrd3p | 8 Ubiquitin_for_Transfer [cytoplasm] + PAS_chr2-2_0107_M9_misf_G5 [endoplasmic reticulum] -> 8 Ubiquitin [cytoplasm] + PAS_chr2-2_0107_M9_misf_G6 [cytoplasm] | several | - | - | -
PAS chr2-2 0107 M9 ERAD sec Dsk2p Rad23p Png1p Uba1p complex | PAS_chr2-2_0107_M9_misf_G6 [cytoplasm] -> 2 N-Acetyl-D-glucosamine 1-phosphate [cytoplasm] + 7 D-Mannose [endoplasmic reticulum] + PAS_chr2-2_0107_misfolding [cytoplasm] | several | - | - | -
PAS_chr2-2_0107_M8_COPII_common_ERGLA_Sec12p_Sar1p_Sec23p_Sec24p_Erv29p COPII formation | PAS_chr2-2_0107_M8_COP_coated [endoplasmic reticulum] -> PAS_chr2-2_0107_M8_COP_coated [cytoplasm] | several | - | - | -
PAS_chr2-2_0107_M8_COPII_common_ERGLA_Ypt1p_Uso1p_Bet3p_Bet5p_Trs20p_Trs23p_Trs31p_Trs33p COPII fusion | H2O [cytoplasm] + GTP [cytoplasm] + PAS_chr2-2_0107_M8_COP_coated [cytoplasm] -> H+ [cytoplasm] + Phosphate [cytoplasm] + GDP [cytoplasm] + PAS_chr2-2_0107_M8 [Golgi] | several | - | - | -
PAS chr2-2 0107 M8 GNG G4 mature HDSVI Arf1p Pep12p Swa2p Chc1p Clc1p Apl4p Apl2p Apm1p Aps1p | H2O [cytoplasm] + GTP [cytoplasm] + PAS_chr2-2_0107_M8_GNG_G4_mature [Golgi] -> H+ [cytoplasm] + Phosphate [cytoplasm] + GDP [cytoplasm] + PAS_chr2-2_0107_M8_GNG_G4_mature [cell envelope] | several | - | - | -
PAS chr2-2 0107 M8 GNG G4 mature HDSVII Vps1p Chc1p Clc1p | H2O [cytoplasm] + GTP [cytoplasm] + PAS_chr2-2_0107_M8_GNG_G4_mature [cell envelope] -> H+ [cytoplasm] + Phosphate [cytoplasm] + GDP [cytoplasm] + PAS_chr2-2_0107_folding [extracellular] | several | - | - | -
FACOAE140_no_1_fwd_complex_formation | PAS_chr2-2_0107_folding [extracellular] -> FACOAE140_no_1_fwd_complex [cytoplasm] | several | - | - | -
FACOAE160_no_1_fwd_complex_formation | PAS_chr2-2_0107_folding [extracellular] -> FACOAE160_no_1_fwd_complex [cytoplasm] | several | - | - | -
FACOAE180_no_1_fwd_complex_formation | PAS_chr2-2_0107_folding [extracellular] -> FACOAE180_no_1_fwd_complex [cytoplasm] | several | - | - | -
Importing PAS_chr2-2_0111 into m | PAS_chr2-2_0111_peptide [cytoplasm] -> PAS_chr2-2_0111_peptide [mitochondrion] | several | - | - | -
export PAS_chr2-2_0111 subunit from m | PAS_chr2-2_0111_subunit [mitochondrion] -> PAS_chr2-2_0111_subunit [cytoplasm] | several | - | - | -
export PAS_chr2-2_0111 subunit from m | PAS_chr2-2_0111_subunit [mitochondrion] -> PAS_chr2-2_0111_subunit [cytoplasm] | several | - | - | -
Importing PAS_chr2-2_0119 into m | PAS_chr2-2_0119_peptide [cytoplasm] -> PAS_chr2-2_0119_peptide [mitochondrion] | several | - | - | -
export PAS_chr2-2_0119 subunit from m | PAS_chr2-2_0119_subunit [mitochondrion] -> PAS_chr2-2_0119_subunit [cytoplasm] | several | - | - | -
export PAS_chr2-2_0119 subunit from m | PAS_chr2-2_0119_subunit [mitochondrion] -> PAS_chr2-2_0119_subunit [cytoplasm] | several | - | - | -
PAS_chr2-2_0125_Post_translation_PSTA_sec_BIP_NEFS_complex | 10 H2O [cytoplasm] + 10 ATP [cytoplasm] + PAS_chr2-2_0125_translocate_3 [cytoplasm] -> 10 H+ [cytoplasm] + 10 Phosphate [cytoplasm] + 10 ADP [cytoplasm] + PAS_chr2-2_0125 [endoplasmic reticulum] | several | - | - | -
PAS_chr2-2_0125_Signal peptidase | H2O [cytoplasm] + PAS_chr2-2_0125_translocate_3 [cytoplasm] -> PAS_chr2-2_0125 [endoplasmic reticulum] + PAS_chr2-2_0125_sp [endoplasmic reticulum] | several | - | - | -
PAS_chr2-2_0125_export sp to cytosol | PAS_chr2-2_0125_sp [endoplasmic reticulum] -> PAS_chr2-2_0125_sp [cytoplasm] | several | - | - | -
PAS_chr2-2_0125_OG_M1_Survaliancecplx formation of misfoled protein_Yos9p_Hrd1p_Hrd3p | 8 Ubiquitin_for_Transfer [cytoplasm] + PAS_chr2-2_0125_OG_M1_misf_G5 [endoplasmic reticulum] -> 8 Ubiquitin [cytoplasm] + PAS_chr2-2_0125_OG_M1_misf_G6 [cytoplasm] | several | - | - | -
PAS chr2-2 0125 OG M1 ERAD sec Dsk2p Rad23p Png1p Uba1p complex | PAS_chr2-2_0125_OG_M1_misf_G6 [cytoplasm] -> D-Mannose [endoplasmic reticulum] + PAS_chr2-2_0125_misfolding [cytoplasm] | several | - | - | -
PAS_chr2-2_0125_OG_M1_COPII_common_ERGLA_Sec12p_Sar1p_Sec23p_Sec24p_Erv29p COPII formation | PAS_chr2-2_0125_OG_M1_COP_coated [endoplasmic reticulum] -> PAS_chr2-2_0125_OG_M1_COP_coated [cytoplasm] | several | - | - | -
PAS_chr2-2_0125_OG_M1_COPII_common_ERGLA_Ypt1p_Uso1p_bug1p_Bet3p_Bet5p_Trs20p_Trs23p_Trs31p_Trs33p COPII fusion | H2O [cytoplasm] + GTP [cytoplasm] + PAS_chr2-2_0125_OG_M1_COP_coated [cytoplasm] -> H+ [cytoplasm] + Phosphate [cytoplasm] + GDP [cytoplasm] + PAS_chr2-2_0125_OG_M1 [Golgi] | several | - | - | -
PAS chr2-2 0125 OG M1 GOG G1 mature transportFromGolgiToOthercompartment | PAS_chr2-2_0125_OG_M1_GOG_G1_mature [Golgi] -> PAS_chr2-2_0125_folding [Golgi membrane] | several | - | - | -
BMTer_no_7_fwd_complex_formation | PAS_chr2-2_0125_folding [Golgi membrane] -> BMTer_no_7_fwd_complex [cytoplasm] | several | - | - | -
H6MTer_no_7_fwd_complex_formation | PAS_chr2-2_0125_folding [Golgi membrane] -> H6MTer_no_7_fwd_complex [cytoplasm] | several | - | - | -
H6MTer_no_7_rvs_complex_formation | PAS_chr2-2_0125_folding [Golgi membrane] -> H6MTer_no_7_rvs_complex [cytoplasm] | several | - | - | -
H6MTg_no_1_fwd_complex_formation | PAS_chr2-2_0125_folding [Golgi membrane] -> H6MTg_no_1_fwd_complex [cytoplasm] | several | - | - | -
H6MTg_no_1_rvs_complex_formation | PAS_chr2-2_0125_folding [Golgi membrane] -> H6MTg_no_1_rvs_complex [cytoplasm] | several | - | - | -
sec_MPoLII_complex_formation | PAS_chr3_0620_folding [endoplasmic reticulum membrane] + PAS_chr2-2_0125_folding [Golgi membrane] + PAS_chr4_0103_folding [endoplasmic reticulum membrane] + PAS_chr3_0515_folding [endoplasmic reticulum membrane] + PAS_chr2-2_0185_folding [endoplasmic reticulum membrane] -> sec_MPoLII_complex [Golgi membrane] | several | - | - | -
Importing PAS_chr2-2_0127 into m | PAS_chr2-2_0127_peptide [cytoplasm] -> PAS_chr2-2_0127_peptide [mitochondrion] | several | - | - | -
export PAS_chr2-2_0127 subunit from m | PAS_chr2-2_0127_subunit [mitochondrion] -> PAS_chr2-2_0127_subunit [cytoplasm] | several | - | - | -
export PAS_chr2-2_0127 subunit from m | PAS_chr2-2_0127_subunit [mitochondrion] -> PAS_chr2-2_0127_subunit [cytoplasm] | several | - | - | -
Importing PAS_chr2-2_0131 into p | PAS_chr2-2_0131_peptide [cytoplasm] -> PAS_chr2-2_0131_peptide [peroxisome] | several | - | - | -
export PAS_chr2-2_0131 subunit from p | PAS_chr2-2_0131_subunit [peroxisome] -> PAS_chr2-2_0131_subunit [cytoplasm] | several | - | - | -
export PAS_chr2-2_0131 subunit from p | PAS_chr2-2_0131_subunit [peroxisome] -> PAS_chr2-2_0131_subunit [cytoplasm] | several | - | - | -
Importing PAS_chr2-2_0149 into n | PAS_chr2-2_0149_peptide [cytoplasm] -> PAS_chr2-2_0149_peptide [nucleus] | several | - | - | -
export PAS_chr2-2_0149 subunit from n | PAS_chr2-2_0149_subunit [nucleus] -> PAS_chr2-2_0149_subunit [cytoplasm] | several | - | - | -
export PAS_chr2-2_0149 subunit from n | PAS_chr2-2_0149_subunit [nucleus] -> PAS_chr2-2_0149_subunit [cytoplasm] | several | - | - | -
PAS_chr2-2_0160_Post_translation_PSTA_sec_BIP_NEFS_complex | 12 H2O [cytoplasm] + 12 ATP [cytoplasm] + PAS_chr2-2_0160_translocate_3 [cytoplasm] -> 12 H+ [cytoplasm] + 12 Phosphate [cytoplasm] + 12 ADP [cytoplasm] + PAS_chr2-2_0160 [endoplasmic reticulum] | several | - | - | -
PAS_chr2-2_0160_Signal peptidase | H2O [cytoplasm] + PAS_chr2-2_0160_translocate_3 [cytoplasm] -> PAS_chr2-2_0160 [endoplasmic reticulum] + PAS_chr2-2_0160_sp [endoplasmic reticulum] | several | - | - | -
PAS_chr2-2_0160_export sp to cytosol | PAS_chr2-2_0160_sp [endoplasmic reticulum] -> PAS_chr2-2_0160_sp [cytoplasm] | several | - | - | -
PAS_chr2-2_0160_GPI_G6_M9_Survaliancecplx formation of misfoled protein_Yos9p_Hrd1p_Hrd3p | 8 Ubiquitin_for_Transfer [cytoplasm] + PAS_chr2-2_0160_GPI_G6_M9_misf_G5 [endoplasmic reticulum] -> 8 Ubiquitin [cytoplasm] + PAS_chr2-2_0160_GPI_G6_M9_misf_G6 [cytoplasm] | several | - | - | -
PAS chr2-2 0160 GPI G6 M9 ERAD sec Dsk2p Rad23p Png1p Uba1p complex | PAS_chr2-2_0160_GPI_G6_M9_misf_G6 [cytoplasm] -> 2 N-Acetyl-D-glucosamine 1-phosphate [cytoplasm] + 7 D-Mannose [endoplasmic reticulum] + PAS_chr2-2_0160_misfolding [cytoplasm] | several | - | - | -
PAS_chr2-2_0160_GPI_G6_M8_COPII_GPI_ERGLB_Sec13p_Sec31p_Sec16p_Sed4p_Sec5p_Sec17p COPII formation | PAS_chr2-2_0160_GPI_G6_M8_GPI_G1_COP [endoplasmic reticulum] -> PAS_chr2-2_0160_GPI_G6_M8_GPI_G2_COP [cytoplasm] | several | - | - | -
PAS_chr2-2_0160_GPI_G6_M8_COPII_GPI_ERGLB_Ypt1p_Uso1p_Bet3p_Bet5p_Trs20p_Trs23p_Trs31p_Trs33p_complex COPII fusion | H2O [cytoplasm] + GTP [cytoplasm] + PAS_chr2-2_0160_GPI_G6_M8_GPI_G2_COP [cytoplasm] -> H+ [cytoplasm] + Phosphate [cytoplasm] + GDP [cytoplasm] + PAS_chr2-2_0160_GPI_G6_M8 [Golgi] | several | - | - | -
PAS_chr2-2_0160_GPI_G6_M8_GNG_G4_mature_Direct vacuol transit pathway_Apl6p_Aps3p_Apm3p_Apl5p_Vam3p_Clc1p_Chc1p_Arf1p_Swa2p_Vps1p | 4 H2O [cytoplasm] + 4 GTP [cytoplasm] + PAS_chr2-2_0160_GPI_G6_M8_GNG_G4_mature [Golgi] -> 4 H+ [cytoplasm] + 4 Phosphate [cytoplasm] + 4 GDP [cytoplasm] + PAS_chr2-2_0160_folding [vacuolar membrane] | several | - | - | -
GLUt7_no_1_fwd_complex_formation | PAS_chr2-2_0160_folding [vacuolar membrane] -> GLUt7_no_1_fwd_complex [cytoplasm] | several | - | - | -
ASPt7_no_1_fwd_complex_formation | PAS_chr2-2_0160_folding [vacuolar membrane] -> ASPt7_no_1_fwd_complex [cytoplasm] | several | - | - | -
GLNt7_no_4_fwd_complex_formation | PAS_chr2-2_0160_folding [vacuolar membrane] -> GLNt7_no_4_fwd_complex [cytoplasm] | several | - | - | -
Importing PAS_chr2-2_0165 into m | PAS_chr2-2_0165_peptide [cytoplasm] -> PAS_chr2-2_0165_peptide [mitochondrion] | several | - | - | -
export PAS_chr2-2_0165 subunit from m | PAS_chr2-2_0165_subunit [mitochondrion] -> PAS_chr2-2_0165_subunit [cytoplasm] | several | - | - | -
export PAS_chr2-2_0165 subunit from m | PAS_chr2-2_0165_subunit [mitochondrion] -> PAS_chr2-2_0165_subunit [cytoplasm] | several | - | - | -
Importing PAS_chr2-2_0168 into m | PAS_chr2-2_0168_peptide [cytoplasm] -> PAS_chr2-2_0168_peptide [mitochondrion] | several | - | - | -
export PAS_chr2-2_0168 subunit from m | PAS_chr2-2_0168_subunit [mitochondrion] -> PAS_chr2-2_0168_subunit [cytoplasm] | several | - | - | -
export PAS_chr2-2_0168 subunit from m | PAS_chr2-2_0168_subunit [mitochondrion] -> PAS_chr2-2_0168_subunit [cytoplasm] | several | - | - | -
PAS_chr2-2_0169_Post_translation_PSTA_sec_BIP_NEFS_complex | 2 H2O [cytoplasm] + 2 ATP [cytoplasm] + PAS_chr2-2_0169_translocate_3 [cytoplasm] -> 2 H+ [cytoplasm] + 2 Phosphate [cytoplasm] + 2 ADP [cytoplasm] + PAS_chr2-2_0169 [endoplasmic reticulum] | several | - | - | -
PAS_chr2-2_0169_Signal peptidase | H2O [cytoplasm] + PAS_chr2-2_0169_translocate_3 [cytoplasm] -> PAS_chr2-2_0169 [endoplasmic reticulum] + PAS_chr2-2_0169_sp [endoplasmic reticulum] | several | - | - | -
PAS_chr2-2_0169_export sp to cytosol | PAS_chr2-2_0169_sp [endoplasmic reticulum] -> PAS_chr2-2_0169_sp [cytoplasm] | several | - | - | -
PAS_chr2-2_0169_Survaliancecplx formation of misfoled protein_Yos9p_Hrd1p_Hrd3p | 8 Ubiquitin_for_Transfer [cytoplasm] + PAS_chr2-2_0169_misf_G5 [endoplasmic reticulum] -> 8 Ubiquitin [cytoplasm] + PAS_chr2-2_0169_misf_G6 [cytoplasm] | several | - | - | -
PAS_chr2-2_0169_COPII_common_ERGLA_Sec12p_Sar1p_Sec23p_Sec24p_Erv29p COPII formation | PAS_chr2-2_0169_COP_coated [endoplasmic reticulum] -> PAS_chr2-2_0169_COP_coated [cytoplasm] | several | - | - | -
PAS_chr2-2_0169_COPII_common_ERGLA_Ypt1p_Uso1p_bug1p_Bet3p_Bet5p_Trs20p_Trs23p_Trs31p_Trs33p COPII fusion | H2O [cytoplasm] + GTP [cytoplasm] + PAS_chr2-2_0169_COP_coated [cytoplasm] -> H+ [cytoplasm] + Phosphate [cytoplasm] + GDP [cytoplasm] + PAS_chr2-2_0169 [Golgi] | several | - | - | -
PAS chr2-2 0169 mature transportFromGolgiToOthercompartment | PAS_chr2-2_0169_mature [Golgi] -> PAS_chr2-2_0169_folding [mitochondrion] | several | - | - | -
PAS_chr2-2_0193_Post_translation_PSTA_sec_BIP_NEFS_complex | 9 H2O [cytoplasm] + 9 ATP [cytoplasm] + PAS_chr2-2_0193_translocate_3 [cytoplasm] -> 9 H+ [cytoplasm] + 9 Phosphate [cytoplasm] + 9 ADP [cytoplasm] + PAS_chr2-2_0193 [endoplasmic reticulum] | several | - | - | -
PAS_chr2-2_0193_Signal peptidase | H2O [cytoplasm] + PAS_chr2-2_0193_translocate_3 [cytoplasm] -> PAS_chr2-2_0193 [endoplasmic reticulum] + PAS_chr2-2_0193_sp [endoplasmic reticulum] | several | - | - | -
PAS_chr2-2_0193_export sp to cytosol | PAS_chr2-2_0193_sp [endoplasmic reticulum] -> PAS_chr2-2_0193_sp [cytoplasm] | several | - | - | -
PAS chr2-2 0193 M9 ERADM sec Sbh1p Sss1p Ssh1p Cdc48p Ubx2p Ufd1p Npl4p complex | 8 Ubiquitin_for_Transfer [cytoplasm] + PAS_chr2-2_0193_M9_misf_G5 [endoplasmic reticulum] -> 8 Ubiquitin [cytoplasm] + PAS_chr2-2_0193_M9_misf_G6 [cytoplasm] | several | - | - | -
PAS chr2-2 0193 M9 ERAD sec Dsk2p Rad23p Png1p Uba1p complex | PAS_chr2-2_0193_M9_misf_G6 [cytoplasm] -> 4 N-Acetyl-D-glucosamine 1-phosphate [cytoplasm] + 14 D-Mannose [endoplasmic reticulum] + PAS_chr2-2_0193_misfolding [cytoplasm] | several | - | - | -
PAS_chr2-2_0193_M8_COPII_common_ERGLA_Sec12p_Sar1p_Sec23p_Sec24p_Erv29p COPII formation | PAS_chr2-2_0193_M8_COP_coated [endoplasmic reticulum] -> PAS_chr2-2_0193_M8_COP_coated [cytoplasm] | several | - | - | -
PAS_chr2-2_0193_M8_COPII_common_ERGLA_Ypt1p_Uso1p_bug1p_Bet3p_Bet5p_Trs20p_Trs23p_Trs31p_Trs33p COPII fusion | H2O [cytoplasm] + GTP [cytoplasm] + PAS_chr2-2_0193_M8_COP_coated [cytoplasm] -> H+ [cytoplasm] + Phosphate [cytoplasm] + GDP [cytoplasm] + PAS_chr2-2_0193_M8 [Golgi] | several | - | - | -
PAS chr2-2 0193 M8 GNG G4 mature GLER COPI formation Arf1p Gea2p Rer1p Erd2p Cop1p Sec26p Sec27p Sec21p Ret2p Sec28p Ret3p | 2 H2O [cytoplasm] + 2 GTP [cytoplasm] + PAS_chr2-2_0193_M8_GNG_G4_mature [Golgi] -> 2 H+ [cytoplasm] + 2 Phosphate [cytoplasm] + 2 GDP [cytoplasm] + PAS_chr2-2_0193_M8_GNG_G4_mature_COPI_G1 [cytoplasm] | several | - | - | -
PAS chr2-2 0193 M8 GNG G4 mature GLER COPI uncoating and fission Rer1p Ret2p Cop1p Sec27p Sec21p Bet1p | PAS_chr2-2_0193_M8_GNG_G4_mature_COPI_G1 [cytoplasm] -> PAS_chr2-2_0193_mature [endoplasmic reticulum] | several | - | - | -
PAS_chr2-2_0193_M8_GNG_G4_mature_GLER3_final demand | PAS_chr2-2_0193_mature [endoplasmic reticulum] -> PAS_chr2-2_0193_folding [endoplasmic reticulum membrane] | several | - | - | -
CERS116_no_1_fwd_complex_formation | PAS_chr2-2_0193_folding [endoplasmic reticulum membrane] -> CERS116_no_1_fwd_complex [cytoplasm] | several | - | - | -
CERS118_no_1_fwd_complex_formation | PAS_chr2-2_0193_folding [endoplasmic reticulum membrane] -> CERS118_no_1_fwd_complex [cytoplasm] | several | - | - | -
CERS124_no_2_fwd_complex_formation | PAS_chr2-2_0193_folding [endoplasmic reticulum membrane] -> CERS124_no_2_fwd_complex [cytoplasm] | several | - | - | -
CERS126_no_2_fwd_complex_formation | PAS_chr2-2_0193_folding [endoplasmic reticulum membrane] -> CERS126_no_2_fwd_complex [cytoplasm] | several | - | - | -
CERS224_no_2_fwd_complex_formation | PAS_chr2-2_0193_folding [endoplasmic reticulum membrane] -> CERS224_no_2_fwd_complex [cytoplasm] | several | - | - | -
CERS226_no_2_fwd_complex_formation | PAS_chr2-2_0193_folding [endoplasmic reticulum membrane] -> CERS226_no_2_fwd_complex [cytoplasm] | several | - | - | -
PAS_chr2-2_0201_Post_translation_PSTA_sec_BIP_NEFS_complex | 13 H2O [cytoplasm] + 13 ATP [cytoplasm] + PAS_chr2-2_0201_translocate_3 [cytoplasm] -> 13 H+ [cytoplasm] + 13 Phosphate [cytoplasm] + 13 ADP [cytoplasm] + PAS_chr2-2_0201 [endoplasmic reticulum] | several | - | - | -
PAS_chr2-2_0201_Signal peptidase | H2O [cytoplasm] + PAS_chr2-2_0201_translocate_3 [cytoplasm] -> PAS_chr2-2_0201 [endoplasmic reticulum] + PAS_chr2-2_0201_sp [endoplasmic reticulum] | several | - | - | -
PAS_chr2-2_0201_export sp to cytosol | PAS_chr2-2_0201_sp [endoplasmic reticulum] -> PAS_chr2-2_0201_sp [cytoplasm] | several | - | - | -
PAS_chr2-2_0201_M9_Survaliancecplx formation of misfoled protein_Yos9p_Hrd1p_Hrd3p | 8 Ubiquitin_for_Transfer [cytoplasm] + PAS_chr2-2_0201_M9_misf_G5 [endoplasmic reticulum] -> 8 Ubiquitin [cytoplasm] + PAS_chr2-2_0201_M9_misf_G6 [cytoplasm] | several | - | - | -
PAS chr2-2 0201 M9 ERAD sec Dsk2p Rad23p Png1p Uba1p complex | PAS_chr2-2_0201_M9_misf_G6 [cytoplasm] -> 4 N-Acetyl-D-glucosamine 1-phosphate [cytoplasm] + 14 D-Mannose [endoplasmic reticulum] + PAS_chr2-2_0201_misfolding [cytoplasm] | several | - | - | -
PAS_chr2-2_0201_M8_COPII_common_ERGLA_Sec12p_Sar1p_Sec23p_Sec24p_Erv29p COPII formation | PAS_chr2-2_0201_M8_COP_coated [endoplasmic reticulum] -> PAS_chr2-2_0201_M8_COP_coated [cytoplasm] | several | - | - | -
PAS_chr2-2_0201_M8_COPII_common_ERGLA_Ypt1p_Uso1p_bug1p_Bet3p_Bet5p_Trs20p_Trs23p_Trs31p_Trs33p COPII fusion | H2O [cytoplasm] + GTP [cytoplasm] + PAS_chr2-2_0201_M8_COP_coated [cytoplasm] -> H+ [cytoplasm] + Phosphate [cytoplasm] + GDP [cytoplasm] + PAS_chr2-2_0201_M8 [Golgi] | several | - | - | -
PAS chr2-2 0201 M8 GNG G4 mature transportFromGolgiToOthercompartment | PAS_chr2-2_0201_M8_GNG_G4_mature [Golgi] -> PAS_chr2-2_0201_folding [Golgi membrane] | several | - | - | -
G13MTg_no_2_fwd_complex_formation | PAS_chr2-2_0201_folding [Golgi membrane] -> G13MTg_no_2_fwd_complex [cytoplasm] | several | - | - | -
G16MTg_no_2_fwd_complex_formation | PAS_chr2-2_0201_folding [Golgi membrane] -> G16MTg_no_2_fwd_complex [cytoplasm] | several | - | - | -
G12MT1g_no_2_fwd_complex_formation | PAS_chr2-2_0201_folding [Golgi membrane] -> G12MT1g_no_2_fwd_complex [cytoplasm] | several | - | - | -
G12MT2g_no_2_fwd_complex_formation | PAS_chr2-2_0201_folding [Golgi membrane] -> G12MT2g_no_2_fwd_complex [cytoplasm] | several | - | - | -
Importing PAS_chr2-2_0209 into m | PAS_chr2-2_0209_peptide [cytoplasm] -> PAS_chr2-2_0209_peptide [mitochondrion] | several | - | - | -
export PAS_chr2-2_0209 subunit from m | PAS_chr2-2_0209_subunit [mitochondrion] -> PAS_chr2-2_0209_subunit [cytoplasm] | several | - | - | -
export PAS_chr2-2_0209 subunit from m | PAS_chr2-2_0209_subunit [mitochondrion] -> PAS_chr2-2_0209_subunit [cytoplasm] | several | - | - | -
PAS_chr2-2_0220_Post_translation_PSTA_sec_BIP_NEFS_complex | 5 H2O [cytoplasm] + 5 ATP [cytoplasm] + PAS_chr2-2_0220_translocate_3 [cytoplasm] -> 5 H+ [cytoplasm] + 5 Phosphate [cytoplasm] + 5 ADP [cytoplasm] + PAS_chr2-2_0220 [endoplasmic reticulum] | several | - | - | -
PAS_chr2-2_0220_Signal peptidase | H2O [cytoplasm] + PAS_chr2-2_0220_translocate_3 [cytoplasm] -> PAS_chr2-2_0220 [endoplasmic reticulum] + PAS_chr2-2_0220_sp [endoplasmic reticulum] | several | - | - | -
PAS_chr2-2_0220_export sp to cytosol | PAS_chr2-2_0220_sp [endoplasmic reticulum] -> PAS_chr2-2_0220_sp [cytoplasm] | several | - | - | -
PAS_chr2-2_0220_OG_M1_Survaliancecplx formation of misfoled protein_Yos9p_Hrd1p_Hrd3p | 8 Ubiquitin_for_Transfer [cytoplasm] + PAS_chr2-2_0220_OG_M1_misf_G5 [endoplasmic reticulum] -> 8 Ubiquitin [cytoplasm] + PAS_chr2-2_0220_OG_M1_misf_G6 [cytoplasm] | several | - | - | -
PAS chr2-2 0220 OG M1 ERAD sec Dsk2p Rad23p Png1p Uba1p complex | PAS_chr2-2_0220_OG_M1_misf_G6 [cytoplasm] -> D-Mannose [endoplasmic reticulum] + PAS_chr2-2_0220_misfolding [cytoplasm] | several | - | - | -
PAS_chr2-2_0220_OG_M1_COPII_common_ERGLA_Sec12p_Sar1p_Sec23p_Sec24p_Erv29p COPII formation | PAS_chr2-2_0220_OG_M1_COP_coated [endoplasmic reticulum] -> PAS_chr2-2_0220_OG_M1_COP_coated [cytoplasm] | several | - | - | -
PAS_chr2-2_0220_OG_M1_COPII_common_ERGLA_Ypt1p_Uso1p_Bet3p_Bet5p_Trs20p_Trs23p_Trs31p_Trs33p COPII fusion | H2O [cytoplasm] + GTP [cytoplasm] + PAS_chr2-2_0220_OG_M1_COP_coated [cytoplasm] -> H+ [cytoplasm] + Phosphate [cytoplasm] + GDP [cytoplasm] + PAS_chr2-2_0220_OG_M1 [Golgi] | several | - | - | -
PAS chr2-2 0220 OG M1 GOG G1 mature transportFromGolgiToOthercompartment | PAS_chr2-2_0220_OG_M1_GOG_G1_mature [Golgi] -> PAS_chr2-2_0220_folding [cytoplasm] | several | - | - | -
PAS_chr2-2_0230_Post_translation_PSTA_sec_BIP_NEFS_complex | 25 H2O [cytoplasm] + 25 ATP [cytoplasm] + PAS_chr2-2_0230_translocate_3 [cytoplasm] -> 25 H+ [cytoplasm] + 25 Phosphate [cytoplasm] + 25 ADP [cytoplasm] + PAS_chr2-2_0230 [endoplasmic reticulum] | several | - | - | -
PAS_chr2-2_0230_Signal peptidase | H2O [cytoplasm] + PAS_chr2-2_0230_translocate_3 [cytoplasm] -> PAS_chr2-2_0230 [endoplasmic reticulum] + PAS_chr2-2_0230_sp [endoplasmic reticulum] | several | - | - | -
PAS_chr2-2_0230_export sp to cytosol | PAS_chr2-2_0230_sp [endoplasmic reticulum] -> PAS_chr2-2_0230_sp [cytoplasm] | several | - | - | -
PAS chr2-2 0230 OG M1 M9 ERADM sec Sbh1p Sss1p Ssh1p Cdc48p Ubx2p Ufd1p Npl4p complex | 8 Ubiquitin_for_Transfer [cytoplasm] + PAS_chr2-2_0230_OG_M1_M9_misf_G5 [endoplasmic reticulum] -> 8 Ubiquitin [cytoplasm] + PAS_chr2-2_0230_OG_M1_M9_misf_G6 [cytoplasm] | several | - | - | -
PAS chr2-2 0230 OG M1 M9 ERAD sec Dsk2p Rad23p Png1p Uba1p complex | PAS_chr2-2_0230_OG_M1_M9_misf_G6 [cytoplasm] -> 4 N-Acetyl-D-glucosamine 1-phosphate [cytoplasm] + 15 D-Mannose [endoplasmic reticulum] + PAS_chr2-2_0230_misfolding [cytoplasm] | several | - | - | -
PAS_chr2-2_0230_OG_M1_M8_COPII_common_ERGLA_Sec12p_Sar1p_Sec23p_Sec24p_Erv29p COPII formation | PAS_chr2-2_0230_OG_M1_M8_COP_coated [endoplasmic reticulum] -> PAS_chr2-2_0230_OG_M1_M8_COP_coated [cytoplasm] | several | - | - | -
PAS_chr2-2_0230_OG_M1_M8_COPII_common_ERGLA_Ypt1p_Uso1p_bug1p_Bet3p_Bet5p_Trs20p_Trs23p_Trs31p_Trs33p COPII fusion | H2O [cytoplasm] + GTP [cytoplasm] + PAS_chr2-2_0230_OG_M1_M8_COP_coated [cytoplasm] -> H+ [cytoplasm] + Phosphate [cytoplasm] + GDP [cytoplasm] + PAS_chr2-2_0230_OG_M1_M8 [Golgi] | several | - | - | -
PAS chr2-2 0230 OG M1 M8 GNG G4 GOG G1 mature GLER COPI formation Arf1p Gea2p Rer1p Erd2p Cop1p Sec26p Sec27p Sec21p Ret2p Sec28p Ret3p | 2 H2O [cytoplasm] + 2 GTP [cytoplasm] + PAS_chr2-2_0230_OG_M1_M8_GNG_G4_GOG_G1_mature [Golgi] -> 2 H+ [cytoplasm] + 2 Phosphate [cytoplasm] + 2 GDP [cytoplasm] + PAS_chr2-2_0230_OG_M1_M8_GNG_G4_GOG_G1_mature_COPI_G1 [cytoplasm] | several | - | - | -
PAS chr2-2 0230 OG M1 M8 GNG G4 GOG G1 mature GLER COPI uncoating and fission Rer1p Ret2p Cop1p Sec27p Sec21p Bet1p | PAS_chr2-2_0230_OG_M1_M8_GNG_G4_GOG_G1_mature_COPI_G1 [cytoplasm] -> PAS_chr2-2_0230_mature [endoplasmic reticulum] | several | - | - | -
PAS_chr2-2_0230_OG_M1_M8_GNG_G4_GOG_G1_mature_GLER3_final demand | PAS_chr2-2_0230_mature [endoplasmic reticulum] -> PAS_chr2-2_0230_folding [endoplasmic reticulum membrane] | several | - | - | -
HMGCOAR_no_1_fwd_complex_formation | PAS_chr2-2_0230_folding [endoplasmic reticulum membrane] -> HMGCOAR_no_1_fwd_complex [cytoplasm] | several | - | - | -
HMGCOAR_no_1_rvs_complex_formation | PAS_chr2-2_0230_folding [endoplasmic reticulum membrane] -> HMGCOAR_no_1_rvs_complex [cytoplasm] | several | - | - | -
Importing PAS_chr2-2_0235 into m | PAS_chr2-2_0235_peptide [cytoplasm] -> PAS_chr2-2_0235_peptide [mitochondrion] | several | - | - | -
export PAS_chr2-2_0235 subunit from m | PAS_chr2-2_0235_subunit [mitochondrion] -> PAS_chr2-2_0235_subunit [cytoplasm] | several | - | - | -
export PAS_chr2-2_0235 subunit from m | PAS_chr2-2_0235_subunit [mitochondrion] -> PAS_chr2-2_0235_subunit [cytoplasm] | several | - | - | -
Importing PAS_chr2-2_0245 into m | PAS_chr2-2_0245_peptide [cytoplasm] -> PAS_chr2-2_0245_peptide [mitochondrion] | several | - | - | -
export PAS_chr2-2_0245 subunit from m | PAS_chr2-2_0245_subunit [mitochondrion] -> PAS_chr2-2_0245_subunit [cytoplasm] | several | - | - | -
export PAS_chr2-2_0245 subunit from m | PAS_chr2-2_0245_subunit [mitochondrion] -> PAS_chr2-2_0245_subunit [cytoplasm] | several | - | - | -
PAS_chr2-2_0252_Post_translation_PSTA_sec_BIP_NEFS_complex | 7 H2O [cytoplasm] + 7 ATP [cytoplasm] + PAS_chr2-2_0252_translocate_3 [cytoplasm] -> 7 H+ [cytoplasm] + 7 Phosphate [cytoplasm] + 7 ADP [cytoplasm] + PAS_chr2-2_0252 [endoplasmic reticulum] | several | - | - | -
PAS_chr2-2_0252_Signal peptidase | H2O [cytoplasm] + PAS_chr2-2_0252_translocate_3 [cytoplasm] -> PAS_chr2-2_0252 [endoplasmic reticulum] + PAS_chr2-2_0252_sp [endoplasmic reticulum] | several | - | - | -
PAS_chr2-2_0252_export sp to cytosol | PAS_chr2-2_0252_sp [endoplasmic reticulum] -> PAS_chr2-2_0252_sp [cytoplasm] | several | - | - | -
PAS_chr2-2_0252_ERADM_sec_Sbh1p_Sss1p_Ssh1p_Cdc48p_Ubx2p_Ufd1p_Npl4p_complex | 8 Ubiquitin_for_Transfer [cytoplasm] + PAS_chr2-2_0252_misf_G5 [endoplasmic reticulum] -> 8 Ubiquitin [cytoplasm] + PAS_chr2-2_0252_misf_G6 [cytoplasm] | several | - | - | -
PAS_chr2-2_0252_COPII_common_ERGLA_Sec12p_Sar1p_Sec23p_Sec24p_Erv29p COPII formation | PAS_chr2-2_0252_COP_coated [endoplasmic reticulum] -> PAS_chr2-2_0252_COP_coated [cytoplasm] | several | - | - | -
PAS_chr2-2_0252_COPII_common_ERGLA_Ypt1p_Uso1p_bug1p_Bet3p_Bet5p_Trs20p_Trs23p_Trs31p_Trs33p COPII fusion | H2O [cytoplasm] + GTP [cytoplasm] + PAS_chr2-2_0252_COP_coated [cytoplasm] -> H+ [cytoplasm] + Phosphate [cytoplasm] + GDP [cytoplasm] + PAS_chr2-2_0252 [Golgi] | several | - | - | -
PAS chr2-2 0252 mature GLER COPI formation Arf1p Gea2p Rer1p Erd2p Cop1p Sec26p Sec27p Sec21p Ret2p Sec28p Ret3p | 2 H2O [cytoplasm] + 2 GTP [cytoplasm] + PAS_chr2-2_0252_mature [Golgi] -> 2 H+ [cytoplasm] + 2 Phosphate [cytoplasm] + 2 GDP [cytoplasm] + PAS_chr2-2_0252_mature_COPI_G1 [cytoplasm] | several | - | - | -
PAS chr2-2 0252 mature GLER COPI uncoating and fission Rer1p Ret2p Cop1p Sec27p Sec21p Bet1p | PAS_chr2-2_0252_mature_COPI_G1 [cytoplasm] -> PAS_chr2-2_0252_mature [endoplasmic reticulum] | several | - | - | -
PAS_chr2-2_0252_mature_GLER3_final demand | PAS_chr2-2_0252_mature [endoplasmic reticulum] -> PAS_chr2-2_0252_folding [endoplasmic reticulum membrane] | several | - | - | -
CERASE116_no_1_fwd_complex_formation | PAS_chr2-2_0252_folding [endoplasmic reticulum membrane] -> CERASE116_no_1_fwd_complex [cytoplasm] | several | - | - | -
CERASE118_no_1_fwd_complex_formation | PAS_chr2-2_0252_folding [endoplasmic reticulum membrane] -> CERASE118_no_1_fwd_complex [cytoplasm] | several | - | - | -
CERASE16d4_no_1_fwd_complex_formation | PAS_chr2-2_0252_folding [endoplasmic reticulum membrane] -> CERASE16d4_no_1_fwd_complex [cytoplasm] | several | - | - | -
CERASE18d4_no_1_fwd_complex_formation | PAS_chr2-2_0252_folding [endoplasmic reticulum membrane] -> CERASE18d4_no_1_fwd_complex [cytoplasm] | several | - | - | -
CERASE124_no_1_fwd_complex_formation | PAS_chr2-2_0252_folding [endoplasmic reticulum membrane] -> CERASE124_no_1_fwd_complex [cytoplasm] | several | - | - | -
CERASE126_no_1_fwd_complex_formation | PAS_chr2-2_0252_folding [endoplasmic reticulum membrane] -> CERASE126_no_1_fwd_complex [cytoplasm] | several | - | - | -
CERS124er_no_2_fwd_complex_formation | PAS_chr2-2_0252_folding [endoplasmic reticulum membrane] -> CERS124er_no_2_fwd_complex [cytoplasm] | several | - | - | -
CERS126er_no_2_fwd_complex_formation | PAS_chr2-2_0252_folding [endoplasmic reticulum membrane] -> CERS126er_no_2_fwd_complex [cytoplasm] | several | - | - | -
CERASE124er_no_1_fwd_complex_formation | PAS_chr2-2_0252_folding [endoplasmic reticulum membrane] -> CERASE124er_no_1_fwd_complex [cytoplasm] | several | - | - | -
CERASE126er_no_1_fwd_complex_formation | PAS_chr2-2_0252_folding [endoplasmic reticulum membrane] -> CERASE126er_no_1_fwd_complex [cytoplasm] | several | - | - | -
CERASE224er_no_1_fwd_complex_formation | PAS_chr2-2_0252_folding [endoplasmic reticulum membrane] -> CERASE224er_no_1_fwd_complex [cytoplasm] | several | - | - | -
CERASE226er_no_1_fwd_complex_formation | PAS_chr2-2_0252_folding [endoplasmic reticulum membrane] -> CERASE226er_no_1_fwd_complex [cytoplasm] | several | - | - | -
CERS224er_no_2_fwd_complex_formation | PAS_chr2-2_0252_folding [endoplasmic reticulum membrane] -> CERS224er_no_2_fwd_complex [cytoplasm] | several | - | - | -
CERS226er_no_2_fwd_complex_formation | PAS_chr2-2_0252_folding [endoplasmic reticulum membrane] -> CERS226er_no_2_fwd_complex [cytoplasm] | several | - | - | -
CERASE224_no_1_fwd_complex_formation | PAS_chr2-2_0252_folding [endoplasmic reticulum membrane] -> CERASE224_no_1_fwd_complex [cytoplasm] | several | - | - | -
CERASE226_no_1_fwd_complex_formation | PAS_chr2-2_0252_folding [endoplasmic reticulum membrane] -> CERASE226_no_1_fwd_complex [cytoplasm] | several | - | - | -
PAS_chr2-2_0266_Post_translation_PSTA_sec_BIP_NEFS_complex | 2 H2O [cytoplasm] + 2 ATP [cytoplasm] + PAS_chr2-2_0266_translocate_3 [cytoplasm] -> 2 H+ [cytoplasm] + 2 Phosphate [cytoplasm] + 2 ADP [cytoplasm] + PAS_chr2-2_0266 [endoplasmic reticulum] | several | - | - | -
PAS_chr2-2_0266_Signal peptidase | H2O [cytoplasm] + PAS_chr2-2_0266_translocate_3 [cytoplasm] -> PAS_chr2-2_0266 [endoplasmic reticulum] + PAS_chr2-2_0266_sp [endoplasmic reticulum] | several | - | - | -
PAS_chr2-2_0266_export sp to cytosol | PAS_chr2-2_0266_sp [endoplasmic reticulum] -> PAS_chr2-2_0266_sp [cytoplasm] | several | - | - | -
PAS_chr2-2_0266_Survaliancecplx formation of misfoled protein_Yos9p_Hrd1p_Hrd3p | 8 Ubiquitin_for_Transfer [cytoplasm] + PAS_chr2-2_0266_misf_G5 [endoplasmic reticulum] -> 8 Ubiquitin [cytoplasm] + PAS_chr2-2_0266_misf_G6 [cytoplasm] | several | - | - | -
PAS_chr2-2_0266_COPII_common_ERGLA_Sec12p_Sar1p_Sec23p_Sec24p_Erv29p COPII formation | PAS_chr2-2_0266_COP_coated [endoplasmic reticulum] -> PAS_chr2-2_0266_COP_coated [cytoplasm] | several | - | - | -
PAS_chr2-2_0266_COPII_common_ERGLA_Ypt1p_Uso1p_bug1p_Bet3p_Bet5p_Trs20p_Trs23p_Trs31p_Trs33p COPII fusion | H2O [cytoplasm] + GTP [cytoplasm] + PAS_chr2-2_0266_COP_coated [cytoplasm] -> H+ [cytoplasm] + Phosphate [cytoplasm] + GDP [cytoplasm] + PAS_chr2-2_0266 [Golgi] | several | - | - | -
PAS chr2-2 0266 mature transportFromGolgiToOthercompartment | PAS_chr2-2_0266_mature [Golgi] -> PAS_chr2-2_0266_folding [mitochondrion] | several | - | - | -
Importing PAS_chr2-2_0272 into p | PAS_chr2-2_0272_peptide [cytoplasm] -> PAS_chr2-2_0272_peptide [peroxisome] | several | - | - | -
export PAS_chr2-2_0272 subunit from p | PAS_chr2-2_0272_subunit [peroxisome] -> PAS_chr2-2_0272_subunit [cytoplasm] | several | - | - | -
export PAS_chr2-2_0272 subunit from p | PAS_chr2-2_0272_subunit [peroxisome] -> PAS_chr2-2_0272_subunit [cytoplasm] | several | - | - | -
Importing PAS_chr2-2_0276 into vm | PAS_chr2-2_0276_peptide [cytoplasm] -> PAS_chr2-2_0276_peptide [vacuolar membrane] | several | - | - | -
export PAS_chr2-2_0276 subunit from vm | PAS_chr2-2_0276_subunit [vacuolar membrane] -> PAS_chr2-2_0276_subunit [cytoplasm] | several | - | - | -
export PAS_chr2-2_0276 subunit from vm | PAS_chr2-2_0276_subunit [vacuolar membrane] -> PAS_chr2-2_0276_subunit [cytoplasm] | several | - | - | -
Importing PAS_chr2-2_0278 into m | PAS_chr2-2_0278_peptide [cytoplasm] -> PAS_chr2-2_0278_peptide [mitochondrion] | several | - | - | -
export PAS_chr2-2_0278 subunit from m | PAS_chr2-2_0278_subunit [mitochondrion] -> PAS_chr2-2_0278_subunit [cytoplasm] | several | - | - | -
export PAS_chr2-2_0278 subunit from m | PAS_chr2-2_0278_subunit [mitochondrion] -> PAS_chr2-2_0278_subunit [cytoplasm] | several | - | - | -
Importing PAS_chr2-2_0279 into p | PAS_chr2-2_0279_peptide [cytoplasm] -> PAS_chr2-2_0279_peptide [peroxisome] | several | - | - | -
export PAS_chr2-2_0279 subunit from p | PAS_chr2-2_0279_subunit [peroxisome] -> PAS_chr2-2_0279_subunit [cytoplasm] | several | - | - | -
export PAS_chr2-2_0279 subunit from p | PAS_chr2-2_0279_subunit [peroxisome] -> PAS_chr2-2_0279_subunit [cytoplasm] | several | - | - | -
Importing PAS_chr2-2_0283 into m | PAS_chr2-2_0283_peptide [cytoplasm] -> PAS_chr2-2_0283_peptide [mitochondrion] | several | - | - | -
export PAS_chr2-2_0283 subunit from m | PAS_chr2-2_0283_subunit [mitochondrion] -> PAS_chr2-2_0283_subunit [cytoplasm] | several | - | - | -
export PAS_chr2-2_0283 subunit from m | PAS_chr2-2_0283_subunit [mitochondrion] -> PAS_chr2-2_0283_subunit [cytoplasm] | several | - | - | -
PAS_chr2-2_0286_Post_translation_PSTA_sec_BIP_NEFS_complex | 19 H2O [cytoplasm] + 19 ATP [cytoplasm] + PAS_chr2-2_0286_translocate_3 [cytoplasm] -> 19 H+ [cytoplasm] + 19 Phosphate [cytoplasm] + 19 ADP [cytoplasm] + PAS_chr2-2_0286 [endoplasmic reticulum] | several | - | - | -
PAS_chr2-2_0286_Signal peptidase | H2O [cytoplasm] + PAS_chr2-2_0286_translocate_3 [cytoplasm] -> PAS_chr2-2_0286 [endoplasmic reticulum] + PAS_chr2-2_0286_sp [endoplasmic reticulum] | several | - | - | -
PAS_chr2-2_0286_export sp to cytosol | PAS_chr2-2_0286_sp [endoplasmic reticulum] -> PAS_chr2-2_0286_sp [cytoplasm] | several | - | - | -
PAS_chr2-2_0286_M9_Survaliancecplx formation of misfoled protein_Yos9p_Hrd1p_Hrd3p | 8 Ubiquitin_for_Transfer [cytoplasm] + PAS_chr2-2_0286_M9_misf_G5 [endoplasmic reticulum] -> 8 Ubiquitin [cytoplasm] + PAS_chr2-2_0286_M9_misf_G6 [cytoplasm] | several | - | - | -
PAS chr2-2 0286 M9 ERAD sec Dsk2p Rad23p Png1p Uba1p complex | PAS_chr2-2_0286_M9_misf_G6 [cytoplasm] -> 2 N-Acetyl-D-glucosamine 1-phosphate [cytoplasm] + 7 D-Mannose [endoplasmic reticulum] + PAS_chr2-2_0286_misfolding [cytoplasm] | several | - | - | -
PAS_chr2-2_0286_M8_COPII_common_ERGLA_Sec12p_Sar1p_Sec23p_Sec24p_Erv29p COPII formation | PAS_chr2-2_0286_M8_COP_coated [endoplasmic reticulum] -> PAS_chr2-2_0286_M8_COP_coated [cytoplasm] | several | - | - | -
PAS_chr2-2_0286_M8_COPII_common_ERGLA_Ypt1p_Uso1p_Bet3p_Bet5p_Trs20p_Trs23p_Trs31p_Trs33p COPII fusion | H2O [cytoplasm] + GTP [cytoplasm] + PAS_chr2-2_0286_M8_COP_coated [cytoplasm] -> H+ [cytoplasm] + Phosphate [cytoplasm] + GDP [cytoplasm] + PAS_chr2-2_0286_M8 [Golgi] | several | - | - | -
PAS chr2-2 0286 M8 GNG G4 mature GLER COPI formation Arf1p Gea2p Rer1p Erd2p Cop1p Sec26p Sec27p Sec21p Ret2p Sec28p Ret3p | 2 H2O [cytoplasm] + 2 GTP [cytoplasm] + PAS_chr2-2_0286_M8_GNG_G4_mature [Golgi] -> 2 H+ [cytoplasm] + 2 Phosphate [cytoplasm] + 2 GDP [cytoplasm] + PAS_chr2-2_0286_M8_GNG_G4_mature_COPI_G1 [cytoplasm] | several | - | - | -
PAS chr2-2 0286 M8 GNG G4 mature GLER COPI uncoating and fission Rer1p Ret2p Cop1p Sec27p Sec21p Bet1p | PAS_chr2-2_0286_M8_GNG_G4_mature_COPI_G1 [cytoplasm] -> PAS_chr2-2_0286_mature [endoplasmic reticulum] | several | - | - | -
PAS_chr2-2_0290_Post_translation_PSTA_sec_BIP_NEFS_complex | 7 H2O [cytoplasm] + 7 ATP [cytoplasm] + PAS_chr2-2_0290_translocate_3 [cytoplasm] -> 7 H+ [cytoplasm] + 7 Phosphate [cytoplasm] + 7 ADP [cytoplasm] + PAS_chr2-2_0290 [endoplasmic reticulum] | several | - | - | -
PAS_chr2-2_0290_Signal peptidase | H2O [cytoplasm] + PAS_chr2-2_0290_translocate_3 [cytoplasm] -> PAS_chr2-2_0290 [endoplasmic reticulum] + PAS_chr2-2_0290_sp [endoplasmic reticulum] | several | - | - | -
PAS_chr2-2_0290_export sp to cytosol | PAS_chr2-2_0290_sp [endoplasmic reticulum] -> PAS_chr2-2_0290_sp [cytoplasm] | several | - | - | -
PAS_chr2-2_0290_M9_Survaliancecplx formation of misfoled protein_Yos9p_Hrd1p_Hrd3p | 8 Ubiquitin_for_Transfer [cytoplasm] + PAS_chr2-2_0290_M9_misf_G5 [endoplasmic reticulum] -> 8 Ubiquitin [cytoplasm] + PAS_chr2-2_0290_M9_misf_G6 [cytoplasm] | several | - | - | -
PAS chr2-2 0290 M9 ERAD sec Dsk2p Rad23p Png1p Uba1p complex | PAS_chr2-2_0290_M9_misf_G6 [cytoplasm] -> 2 N-Acetyl-D-glucosamine 1-phosphate [cytoplasm] + 7 D-Mannose [endoplasmic reticulum] + PAS_chr2-2_0290_misfolding [cytoplasm] | several | - | - | -
PAS_chr2-2_0290_M8_COPII_common_ERGLA_Sec12p_Sar1p_Sec23p_Sec24p_Erv29p COPII formation | PAS_chr2-2_0290_M8_COP_coated [endoplasmic reticulum] -> PAS_chr2-2_0290_M8_COP_coated [cytoplasm] | several | - | - | -
PAS_chr2-2_0290_M8_COPII_common_ERGLA_Ypt1p_Uso1p_Bet3p_Bet5p_Trs20p_Trs23p_Trs31p_Trs33p COPII fusion | H2O [cytoplasm] + GTP [cytoplasm] + PAS_chr2-2_0290_M8_COP_coated [cytoplasm] -> H+ [cytoplasm] + Phosphate [cytoplasm] + GDP [cytoplasm] + PAS_chr2-2_0290_M8 [Golgi] | several | - | - | -
PAS chr2-2 0290 M8 GNG G4 mature GLER COPI formation Arf1p Gea2p Rer1p Erd2p Cop1p Sec26p Sec27p Sec21p Ret2p Sec28p Ret3p | 2 H2O [cytoplasm] + 2 GTP [cytoplasm] + PAS_chr2-2_0290_M8_GNG_G4_mature [Golgi] -> 2 H+ [cytoplasm] + 2 Phosphate [cytoplasm] + 2 GDP [cytoplasm] + PAS_chr2-2_0290_M8_GNG_G4_mature_COPI_G1 [cytoplasm] | several | - | - | -
PAS chr2-2 0290 M8 GNG G4 mature GLER COPI uncoating and fission Rer1p Ret2p Cop1p Sec27p Sec21p Bet1p | PAS_chr2-2_0290_M8_GNG_G4_mature_COPI_G1 [cytoplasm] -> PAS_chr2-2_0290_mature [endoplasmic reticulum] | several | - | - | -